ecModel_batch (SysBioChalmers/EnzymeConstrained_humanModels): Drug metabolism (part 1 of 2)
Organism: Homo sapiens
299 reactions and 37 genes.

reaction | equation | compartment | EC | gene rule | PMID
uptake of acetaminophen by the hepatocytes | ATP [cytosol] + H2O [cytosol] + acetaminophen/paracetamol [extracellular] => ADP [cytosol] + H+ [cytosol] + Pi [cytosol] + acetaminophen/paracetamol [cytosol] | several | - | ABCC3 | -
ACMPitr | acetaminophen/paracetamol [cytosol] => acetaminophen/paracetamol [endoplasmic reticulum] | several | - | - | -
ACMPitr (reversible) | acetaminophen/paracetamol [endoplasmic reticulum] => acetaminophen/paracetamol [cytosol] | several | - | - | -
sulphation of acetaminophen in hepatocytes (No1) | PAPS [cytosol] + acetaminophen/paracetamol [cytosol] + 0.0022401 prot_P50225 [extracellular] => H+ [cytosol] + PAP [cytosol] + sulphate-conjugate-acetaminophen [cytosol] | several | - | SULT1A1 | -
oxidation of acetaminophen to 3-OH-acetaminophen in hepatocytes (arm) | H+ + NADPH + O2 + acetaminophen/paracetamol => pmet_3OHACMPhr | endoplasmic reticulum | - | CYP2E1 or CYP2A6 | -
oxidation of acetaminophen to 3-OH-acetaminophen in hepatocytes (No1) | 1.177e-05 prot_P05181 [extracellular] + pmet_3OHACMPhr [endoplasmic reticulum] => H2O [endoplasmic reticulum] + NADP+ [endoplasmic reticulum] + 3-hydroxy-acetaminophen [endoplasmic reticulum] | several | - | CYP2E1 | -
3OHACMPitr (reversible) | 3-hydroxy-acetaminophen [endoplasmic reticulum] => 3-hydroxy-acetaminophen [cytosol] | several | - | - | -
formation of 3-methoxy-acetaminophen in hepatocytes | SAM + 3-hydroxy-acetaminophen => H+ + SAH + 3-methoxy-acetaminophen | cytosol | - | - | -
3MEACMPitr | 3-methoxy-acetaminophen [cytosol] => 3-methoxy-acetaminophen [endoplasmic reticulum] | several | - | - | -
3MEACMPitr (reversible) | 3-methoxy-acetaminophen [endoplasmic reticulum] => 3-methoxy-acetaminophen [cytosol] | several | - | - | -
glucuronidation of 3-methoxy-acetaminophen in hepatocytes (arm) | SAH + UDP-glucuronate + 3-methoxy-acetaminophen => pmet_GLC3MEACPhr | endoplasmic reticulum | - | UGT1A6 or UGT1A1 | -
glucuronidation of 3-methoxy-acetaminophen in hepatocytes (No1) | 1.9399e-07 prot_P19224 [extracellular] + pmet_GLC3MEACPhr [endoplasmic reticulum] => SAM [endoplasmic reticulum] + UDP [endoplasmic reticulum] + glucuronide-conjugate of 3-methoxy-acetaminophen [endoplasmic reticulum] | several | - | UGT1A6 | -
glucuronidation of 3-methoxy-acetaminophen in hepatocytes (No2) | 1.9399e-07 prot_P22309 [extracellular] + pmet_GLC3MEACPhr [endoplasmic reticulum] => SAM [endoplasmic reticulum] + UDP [endoplasmic reticulum] + glucuronide-conjugate of 3-methoxy-acetaminophen [endoplasmic reticulum] | several | - | UGT1A1 | -
3OHACMPitr | 3-hydroxy-acetaminophen [cytosol] => 3-hydroxy-acetaminophen [endoplasmic reticulum] | several | - | - | -
oxidation of acetaminophen to 3-OH-acetaminophen in hepatocytes (No2) | 1.177e-05 prot_P11509 [extracellular] + pmet_3OHACMPhr [endoplasmic reticulum] => H2O [endoplasmic reticulum] + NADP+ [endoplasmic reticulum] + 3-hydroxy-acetaminophen [endoplasmic reticulum] | several | - | CYP2A6 | -
H2O2itr | H2O2 [endoplasmic reticulum] => H2O2 [cytosol] | several | - | - | -
H2O2itr (reversible) | H2O2 [cytosol] => H2O2 [endoplasmic reticulum] | several | - | - | -
uptake of 2-hydroxy-atorvastatin-acid into hepatocytes | HCO3- [cytosol] + 2-hydroxy-atorvastatin-acid / ortho-hydroxy-atorvastatin acid [extracellular] => HCO3- [extracellular] + 2-hydroxy-atorvastatin-acid / ortho-hydroxy-atorvastatin acid [cytosol] | several | - | SLCO1B1 or SLCO2B1 | -
uptake of 2-hydroxy-atorvastatin-acid into hepatocytes (reversible) | HCO3- [extracellular] + 2-hydroxy-atorvastatin-acid / ortho-hydroxy-atorvastatin acid [cytosol] => HCO3- [cytosol] + 2-hydroxy-atorvastatin-acid / ortho-hydroxy-atorvastatin acid [extracellular] | several | - | SLCO1B1 or SLCO2B1 | -
uptake of 2-hydroxy-atorvastatin-lactone into hepatocytes | HCO3- [cytosol] + 2-hydroxy-atorvastatin-lactone / ortho-hydroxy-atorvastatin lactone [extracellular] => HCO3- [extracellular] + 2-hydroxy-atorvastatin-lactone / ortho-hydroxy-atorvastatin lactone [cytosol] | several | - | SLCO1B1 or SLCO2B1 | -
uptake of 2-hydroxy-atorvastatin-lactone into hepatocytes (reversible) | HCO3- [extracellular] + 2-hydroxy-atorvastatin-lactone / ortho-hydroxy-atorvastatin lactone [cytosol] => HCO3- [cytosol] + 2-hydroxy-atorvastatin-lactone / ortho-hydroxy-atorvastatin lactone [extracellular] | several | - | SLCO1B1 or SLCO2B1 | -
uptake of 3-alpha-5-beta-dihydroxy pravastatin by hepatocytes | HCO3- [cytosol] + 3'-alpha,5'beta-dihydroxy-pravastatin / 3'-alpha5'beta6'beta-trihydroxy pravastatin [extracellular] => HCO3- [extracellular] + 3'-alpha,5'beta-dihydroxy-pravastatin / 3'-alpha5'beta6'beta-trihydroxy pravastatin [cytosol] | several | - | SLCO1B1 or SLCO2B1 | -
uptake of 3-alpha-5-beta-dihydroxy pravastatin by hepatocytes (reversible) | HCO3- [extracellular] + 3'-alpha,5'beta-dihydroxy-pravastatin / 3'-alpha5'beta6'beta-trihydroxy pravastatin [cytosol] => HCO3- [cytosol] + 3'-alpha,5'beta-dihydroxy-pravastatin / 3'-alpha5'beta6'beta-trihydroxy pravastatin [extracellular] | several | - | SLCO1B1 or SLCO2B1 | -
uptake of 3-hydroxy pravastatin by hepatocytes | HCO3- [cytosol] + 3'-S-hydroxy-pravastatin [extracellular] => HCO3- [extracellular] + 3'-S-hydroxy-pravastatin [cytosol] | several | - | SLCO1B1 or SLCO2B1 | -
3HPVSCOAhc | ATP + CoA + 3'-S-hydroxy-pravastatin => AMP + PPi + 3'-S-hydroxy-pravastatin-CoA | cytosol | - | - | -
3HPVSCOAitx | 3'-S-hydroxy-pravastatin-CoA [cytosol] => 3'-S-hydroxy-pravastatin-CoA [peroxisome] | several | - | - | -
3HPVSCOAitx (reversible) | 3'-S-hydroxy-pravastatin-CoA [peroxisome] => 3'-S-hydroxy-pravastatin-CoA [cytosol] | several | - | - | -
3HPVSCOAitm (reversible) | 3'-S-hydroxy-pravastatin-CoA [cytosol] => 3'-S-hydroxy-pravastatin-CoA [mitochondria] | several | - | - | -
3HPVSCOAitm | 3'-S-hydroxy-pravastatin-CoA [mitochondria] => 3'-S-hydroxy-pravastatin-CoA [cytosol] | several | - | - | -
beta oxidation of 3-S-hydroxy-pravastatin-CoA to tatranor-CoA derivative in hepatocytes, mitochondria (arm) | 2 CoA + 2 FAD + 2 H2O + 2 NAD+ + 3'-S-hydroxy-pravastatin-CoA => pmet_3HPVSTETCOAhcm | mitochondria | - | ACADVL or HADHA or HADHB | -
beta oxidation of 3-S-hydroxy-pravastatin-CoA to tatranor-CoA derivative in hepatocytes, mitochondria (No1) | 6.825e-06 prot_P49748 [extracellular] + pmet_3HPVSTETCOAhcm [mitochondria] => 2 acetyl-CoA [mitochondria] + 2 FADH2 [mitochondria] + 2 H+ [mitochondria] + 2 NADH [mitochondria] + O2 [mitochondria] + 3'-S-hydroxy-pravastatin-tetranor-CoA [mitochondria] | several | - | ACADVL | -
3HPVSTETCOAitm | 3'-S-hydroxy-pravastatin-tetranor-CoA [mitochondria] => 3'-S-hydroxy-pravastatin-tetranor-CoA [cytosol] | several | - | - | -
3HPVSTEThc | H2O + 3'-S-hydroxy-pravastatin-tetranor-CoA => CoA + H+ + 3'-S-hydroxy-pravastatin-tetranor | cytosol | - | - | -
3HPVSTETCOAitm (reversible) | 3'-S-hydroxy-pravastatin-tetranor-CoA [cytosol] => 3'-S-hydroxy-pravastatin-tetranor-CoA [mitochondria] | several | - | - | -
beta oxidation of 3-S-hydroxy-pravastatin-CoA to tatranor-CoA derivative in hepatocytes, mitochondria (No2) | 2.3837e-06 prot_P40939 [extracellular] + pmet_3HPVSTETCOAhcm [mitochondria] => 2 acetyl-CoA [mitochondria] + 2 FADH2 [mitochondria] + 2 H+ [mitochondria] + 2 NADH [mitochondria] + O2 [mitochondria] + 3'-S-hydroxy-pravastatin-tetranor-CoA [mitochondria] | several | - | HADHA | -
beta oxidation of 3-S-hydroxy-pravastatin-CoA to tatranor-CoA derivative in hepatocytes, mitochondria (No3) | 1.8769e-05 prot_P55084 [extracellular] + pmet_3HPVSTETCOAhcm [mitochondria] => 2 acetyl-CoA [mitochondria] + 2 FADH2 [mitochondria] + 2 H+ [mitochondria] + 2 NADH [mitochondria] + O2 [mitochondria] + 3'-S-hydroxy-pravastatin-tetranor-CoA [mitochondria] | several | - | HADHB | -
beta oxidation of 3-S-hydroxy-pravastatin-CoA to tetranor-CoA in hepatocytes, peroxisomes (arm) | 2 CoA + 2 H2O + 2 NAD+ + O2 + 3'-S-hydroxy-pravastatin-CoA => pmet_3HPVSTETCOAhcx | peroxisome | - | ACAA1 or EHHADH or HSD17B4 or ACOX1 | -
beta oxidation of 3-S-hydroxy-pravastatin-CoA to tetranor-CoA in hepatocytes, peroxisomes (No1) | 1.8769e-05 prot_P09110 [extracellular] + pmet_3HPVSTETCOAhcx [peroxisome] => 2 acetyl-CoA [peroxisome] + 2 H+ [peroxisome] + 2 H2O2 [peroxisome] + 2 NADH [peroxisome] + 3'-S-hydroxy-pravastatin-tetranor-CoA [peroxisome] | several | - | ACAA1 | -
beta oxidation of 3-S-hydroxy-pravastatin-CoA to tetranor-CoA in hepatocytes, peroxisomes (No2) | 3.0575e-07 prot_Q08426 [extracellular] + pmet_3HPVSTETCOAhcx [peroxisome] => 2 acetyl-CoA [peroxisome] + 2 H+ [peroxisome] + 2 H2O2 [peroxisome] + 2 NADH [peroxisome] + 3'-S-hydroxy-pravastatin-tetranor-CoA [peroxisome] | several | - | EHHADH | -
beta oxidation of 3-S-hydroxy-pravastatin-CoA to tetranor-CoA in hepatocytes, peroxisomes (No3) | 1.4172e-06 prot_P51659 [extracellular] + pmet_3HPVSTETCOAhcx [peroxisome] => 2 acetyl-CoA [peroxisome] + 2 H+ [peroxisome] + 2 H2O2 [peroxisome] + 2 NADH [peroxisome] + 3'-S-hydroxy-pravastatin-tetranor-CoA [peroxisome] | several | - | HSD17B4 | -
beta oxidation of 3-S-hydroxy-pravastatin-CoA to tetranor-CoA in hepatocytes, peroxisomes (No4) | 12.8601 prot_Q15067 [extracellular] + pmet_3HPVSTETCOAhcx [peroxisome] => 2 acetyl-CoA [peroxisome] + 2 H+ [peroxisome] + 2 H2O2 [peroxisome] + 2 NADH [peroxisome] + 3'-S-hydroxy-pravastatin-tetranor-CoA [peroxisome] | several | - | ACOX1 | -
uptake of 3-hydroxy pravastatin by hepatocytes (reversible) | HCO3- [extracellular] + 3'-S-hydroxy-pravastatin [cytosol] => HCO3- [cytosol] + 3'-S-hydroxy-pravastatin [extracellular] | several | - | SLCO1B1 or SLCO2B1 | -
uptake of 3-alpha-iso-pravastatin by hepatocytes | HCO3- [cytosol] + 3-alpha-iso-pravastatin [extracellular] => HCO3- [extracellular] + 3-alpha-iso-pravastatin [cytosol] | several | - | SLCO1B1 or SLCO2B1 | -
uptake of 3-alpha-iso-pravastatin by hepatocytes (reversible) | HCO3- [extracellular] + 3-alpha-iso-pravastatin [cytosol] => HCO3- [cytosol] + 3-alpha-iso-pravastatin [extracellular] | several | - | SLCO1B1 or SLCO2B1 | -
uptake of 4-hydroxy-atorvastatin-acid into hepatocytes | HCO3- [cytosol] + 4-hydroxy-atorvastatin-acid / para-hydroxy-atorvastatin acid [extracellular] => HCO3- [extracellular] + 4-hydroxy-atorvastatin-acid / para-hydroxy-atorvastatin acid [cytosol] | several | - | SLCO1B1 or SLCO2B1 | -
uptake of 4-hydroxy-atorvastatin-acid into hepatocytes (reversible) | HCO3- [extracellular] + 4-hydroxy-atorvastatin-acid / para-hydroxy-atorvastatin acid [cytosol] => HCO3- [cytosol] + 4-hydroxy-atorvastatin-acid / para-hydroxy-atorvastatin acid [extracellular] | several | - | SLCO1B1 or SLCO2B1 | -
uptake of 4-hydroxy-atorvastatin-lactone into hepatocytes | HCO3- [cytosol] + 4-hydroxy-atorvastatin-lactone / para-hydroxy-atorvastatin lactone [extracellular] => HCO3- [extracellular] + 4-hydroxy-atorvastatin-lactone / para-hydroxy-atorvastatin lactone [cytosol] | several | - | SLCO1B1 or SLCO2B1 | -
uptake of 4-hydroxy-atorvastatin-lactone into hepatocytes (reversible) | HCO3- [extracellular] + 4-hydroxy-atorvastatin-lactone / para-hydroxy-atorvastatin lactone [cytosol] => HCO3- [cytosol] + 4-hydroxy-atorvastatin-lactone / para-hydroxy-atorvastatin lactone [extracellular] | several | - | SLCO1B1 or SLCO2B1 | -
uptake of 6-epi-pravastatin by hepatocytes | HCO3- [cytosol] + 6-epipravastatin [extracellular] => HCO3- [extracellular] + 6-epipravastatin [cytosol] | several | - | SLCO1B1 or SLCO2B1 | -
uptake of 6-epi-pravastatin by hepatocytes (reversible) | HCO3- [extracellular] + 6-epipravastatin [cytosol] => HCO3- [cytosol] + 6-epipravastatin [extracellular] | several | - | SLCO1B1 or SLCO2B1 | -
uptake of atorvastatin by enterocytes | HCO3- [cytosol] + atorvastatin-acid [extracellular] => HCO3- [extracellular] + atorvastatin-acid [cytosol] | several | - | SLCO2B1 | -
lactonization of atorvastatin in hepatocytes | ATP + atorvastatin-acid => AMP + PPi + atorvastatin-lactone | cytosol | - | - | -
ATVLACitr | atorvastatin-lactone [cytosol] => atorvastatin-lactone [endoplasmic reticulum] | several | - | - | -
ATVLACitr (reversible) | atorvastatin-lactone [endoplasmic reticulum] => atorvastatin-lactone [cytosol] | several | - | - | -
uptake of atorvastatin-lactone into hepatocytes (reversible) | HCO3- [extracellular] + atorvastatin-lactone [cytosol] => HCO3- [cytosol] + atorvastatin-lactone [extracellular] | several | - | SLCO1B1 or SLCO2B1 | -
uptake of atorvastatin-lactone into hepatocytes | HCO3- [cytosol] + atorvastatin-lactone [extracellular] => HCO3- [extracellular] + atorvastatin-lactone [cytosol] | several | - | SLCO1B1 or SLCO2B1 | -
conversion of lactone to acid form of atorvastatin in hepatocytes (No1) | H2O [cytosol] + atorvastatin-lactone [cytosol] + 2.2011e-08 prot_Q15166 [extracellular] => H+ [cytosol] + atorvastatin-acid [cytosol] | several | - | PON3 | -
ATVACIDitr | atorvastatin-acid [cytosol] => atorvastatin-acid [endoplasmic reticulum] | several | - | - | -
ATVACIDitr (reversible) | atorvastatin-acid [endoplasmic reticulum] => atorvastatin-acid [cytosol] | several | - | - | -
uptake of atorvastatin by enterocytes by MCT1 (reversible) | H+ [cytosol] + atorvastatin-acid [cytosol] => H+ [extracellular] + atorvastatin-acid [extracellular] | several | - | SLC16A1 | -
uptake of atorvastatin by enterocytes by MCT1 | H+ [extracellular] + atorvastatin-acid [extracellular] => H+ [cytosol] + atorvastatin-acid [cytosol] | several | - | SLC16A1 | -
uptake of atorvastatin by enterocytes (reversible) | HCO3- [extracellular] + atorvastatin-acid [cytosol] => HCO3- [cytosol] + atorvastatin-acid [extracellular] | several | - | SLCO2B1 | -
cerivastatin uptake by hepatocytes | HCO3- [cytosol] + cerivastatin [extracellular] => HCO3- [extracellular] + cerivastatin [cytosol] | several | - | SLCO1B1 | -
CRVSitr | cerivastatin [cytosol] => cerivastatin [endoplasmic reticulum] | several | - | - | -
CRVSitr (reversible) | cerivastatin [endoplasmic reticulum] => cerivastatin [cytosol] | several | - | - | -
cerivastatin uptake by hepatocytes (reversible) | HCO3- [extracellular] + cerivastatin [cytosol] => HCO3- [cytosol] + cerivastatin [extracellular] | several | - | SLCO1B1 | -
uptake of fluvastatin by enterocytes | HCO3- [cytosol] + fluvastatin [extracellular] => HCO3- [extracellular] + fluvastatin [cytosol] | several | - | SLCO2B1 | -
FVSitx | fluvastatin [cytosol] => fluvastatin [peroxisome] | several | - | - | -
FVSitx (reversible) | fluvastatin [peroxisome] => fluvastatin [cytosol] | several | - | - | -
FVSCOAhc | ATP + CoA + fluvastatin => AMP + PPi + fluvastatin-CoA form | cytosol | - | - | -
FVSCOAitx | fluvastatin-CoA form [cytosol] => fluvastatin-CoA form [peroxisome] | several | - | - | -
FVSCOAitx (reversible) | fluvastatin-CoA form [peroxisome] => fluvastatin-CoA form [cytosol] | several | - | - | -
beta oxidation (4 cycles) & CYP oxidation of fluvastatin-CoA to des-isoproylpropionic-acid-fluvastatin-CoA in hepatocytes (arm) | 4 CoA + 4 NAD+ + NADPH + 2 O2 + fluvastatin-CoA form => pmet_PROFVSCOAhc | peroxisome | - | ACAA1 or EHHADH or HSD17B4 or CYP2C9 or ACOX1 | -
beta oxidation (4 cycles) & CYP oxidation of fluvastatin-CoA to des-isoproylpropionic-acid-fluvastatin-CoA in hepatocytes (No1) | 1.8769e-05 prot_P09110 [extracellular] + pmet_PROFVSCOAhc [peroxisome] => 4 acetyl-CoA [peroxisome] + 4 H+ [peroxisome] + 2 H2O [peroxisome] + 2 H2O2 [peroxisome] + 4 NADH [peroxisome] + NADP+ [peroxisome] + des-isoproylpropionic-acid-fluvastatin-CoA [peroxisome] | several | - | ACAA1 | -
beta oxidation (4 cycles) & CYP oxidation of fluvastatin-CoA to des-isoproylpropionic-acid-fluvastatin-CoA in hepatocytes (No2) | 6.1151e-07 prot_Q08426 [extracellular] + pmet_PROFVSCOAhc [peroxisome] => 4 acetyl-CoA [peroxisome] + 4 H+ [peroxisome] + 2 H2O [peroxisome] + 2 H2O2 [peroxisome] + 4 NADH [peroxisome] + NADP+ [peroxisome] + des-isoproylpropionic-acid-fluvastatin-CoA [peroxisome] | several | - | EHHADH | -
beta oxidation (4 cycles) & CYP oxidation of fluvastatin-CoA to des-isoproylpropionic-acid-fluvastatin-CoA in hepatocytes (No3) | 1.4172e-06 prot_P51659 [extracellular] + pmet_PROFVSCOAhc [peroxisome] => 4 acetyl-CoA [peroxisome] + 4 H+ [peroxisome] + 2 H2O [peroxisome] + 2 H2O2 [peroxisome] + 4 NADH [peroxisome] + NADP+ [peroxisome] + des-isoproylpropionic-acid-fluvastatin-CoA [peroxisome] | several | - | HSD17B4 | -
beta oxidation (4 cycles) & CYP oxidation of fluvastatin-CoA to des-isoproylpropionic-acid-fluvastatin-CoA in hepatocytes (No4) | 1.177e-05 prot_P11712 [extracellular] + pmet_PROFVSCOAhc [peroxisome] => 4 acetyl-CoA [peroxisome] + 4 H+ [peroxisome] + 2 H2O [peroxisome] + 2 H2O2 [peroxisome] + 4 NADH [peroxisome] + NADP+ [peroxisome] + des-isoproylpropionic-acid-fluvastatin-CoA [peroxisome] | several | - | CYP2C9 | -
beta oxidation (4 cycles) & CYP oxidation of fluvastatin-CoA to des-isoproylpropionic-acid-fluvastatin-CoA in hepatocytes (No5) | 12.8601 prot_Q15067 [extracellular] + pmet_PROFVSCOAhc [peroxisome] => 4 acetyl-CoA [peroxisome] + 4 H+ [peroxisome] + 2 H2O [peroxisome] + 2 H2O2 [peroxisome] + 4 NADH [peroxisome] + NADP+ [peroxisome] + des-isoproylpropionic-acid-fluvastatin-CoA [peroxisome] | several | - | ACOX1 | -
FVSitr | fluvastatin [cytosol] => fluvastatin [endoplasmic reticulum] | several | - | - | -
FVSitr (reversible) | fluvastatin [endoplasmic reticulum] => fluvastatin [cytosol] | several | - | - | -
uptake of fluvastatin by enterocytes (reversible) | HCO3- [extracellular] + fluvastatin [cytosol] => HCO3- [cytosol] + fluvastatin [extracellular] | several | - | SLCO2B1 | -
uptake of pitavastatin by enterocytes | HCO3- [cytosol] + pitavastatin [extracellular] => HCO3- [extracellular] + pitavastatin [cytosol] | several | - | SLCO1A2 or SLCO2B1 | -
uptake of pitavastatin by enterocytes (reversible) | HCO3- [extracellular] + pitavastatin [cytosol] => HCO3- [cytosol] + pitavastatin [extracellular] | several | - | SLCO1A2 or SLCO2B1 | -
uptake of pravastatin by enterocytes | HCO3- [cytosol] + pravastatin [extracellular] => HCO3- [extracellular] + pravastatin [cytosol] | several | - | SLCO2B1 | -
uptake of pravastatin by enterocytes (reversible) | HCO3- [extracellular] + pravastatin [cytosol] => HCO3- [cytosol] + pravastatin [extracellular] | several | - | SLCO2B1 | -
uptake of rosuvastatin by enterocytes | HCO3- [cytosol] + rosuvastatin [extracellular] => HCO3- [extracellular] + rosuvastatin [cytosol] | several | - | SLCO1A2 or SLCO2B1 | -
uptake of rosuvastatin by enterocytes (reversible) | HCO3- [extracellular] + rosuvastatin [cytosol] => HCO3- [cytosol] + rosuvastatin [extracellular] | several | - | SLCO1A2 or SLCO2B1 | -
uptake of simvastatin by hepatocytes | HCO3- [cytosol] + simvastatin lactone form [extracellular] => HCO3- [extracellular] + simvastatin lactone form [cytosol] | several | - | SLCO1B1 | -
uptake of simvastatin by hepatocytes (reversible) | HCO3- [extracellular] + simvastatin lactone form [cytosol] => HCO3- [cytosol] + simvastatin lactone form [extracellular] | several | - | SLCO1B1 | -
conversion of simvastatin pro-drug to active form (No1) | H2O [cytosol] + simvastatin lactone form [cytosol] + 2.2011e-08 prot_Q15166 [extracellular] => H+ [cytosol] + simvastatin dihydroxy acid form [cytosol] | several | - | PON3 | -
SMVACIDitr | simvastatin dihydroxy acid form [cytosol] => simvastatin dihydroxy acid form [endoplasmic reticulum] | several | - | - | -
SMVACIDitr (reversible) | simvastatin dihydroxy acid form [endoplasmic reticulum] => simvastatin dihydroxy acid form [cytosol] | several | - | - | -
glucuronidation of the open acid form of simvastatin (arm) | UDP-glucuronate + simvastatin dihydroxy acid form => pmet_SMVGLUChep | endoplasmic reticulum | - | UGT1A1 or UGT1A3 | -
glucuronidation of the open acid form of simvastatin (No1) | 1.9399e-07 prot_P22309 [extracellular] + pmet_SMVGLUChep [endoplasmic reticulum] => UDP [endoplasmic reticulum] + simvastatin-acyl-glucuronide [endoplasmic reticulum] | several | - | UGT1A1 | -
spontaneous conversion of glucuronide to lactone form of simvastatin | simvastatin-acyl-glucuronide => glucuronate + simvastatin lactone form | endoplasmic reticulum | - | - | -
oxidation of simvastatin to 6-beta-hydroxy simvastatin (arm) | H+ + NADPH + O2 + simvastatin lactone form => pmet_6HSMVhep | endoplasmic reticulum | - | CYP2D6 or CYP3A5 or CYP2C8 or CYP3A4 | -
oxidation of simvastatin to 6-beta-hydroxy simvastatin (No1) | 2.1786e-05 prot_P10635 [extracellular] + pmet_6HSMVhep [endoplasmic reticulum] => H2O [endoplasmic reticulum] + NADP+ [endoplasmic reticulum] + 6'-beta-hydroxy simvastatin lactone [endoplasmic reticulum] | several | - | CYP2D6 | -
6HSMVitr | 6'-beta-hydroxy simvastatin lactone [endoplasmic reticulum] => 6'-beta-hydroxy simvastatin lactone [cytosol] | several | - | - | -
6HSMVitr (reversible) | 6'-beta-hydroxy simvastatin lactone [cytosol] => 6'-beta-hydroxy simvastatin lactone [endoplasmic reticulum] | several | - | - | -
conversion of 6-beta-hydroxy simvastatin lactone to acid form (No1) | H2O [cytosol] + 6'-beta-hydroxy simvastatin lactone [cytosol] + 2.2011e-08 prot_Q15166 [extracellular] => H+ [cytosol] + 6'-beta-hydroxy simvastatin acid [cytosol] | several | - | PON3 | -
oxidation of simvastatin to 6-beta-hydroxy simvastatin (No2) | 2.1786e-05 prot_P20815 [extracellular] + pmet_6HSMVhep [endoplasmic reticulum] => H2O [endoplasmic reticulum] + NADP+ [endoplasmic reticulum] + 6'-beta-hydroxy simvastatin lactone [endoplasmic reticulum] | several | - | CYP3A5 | -
oxidation of simvastatin to 6-beta-hydroxy simvastatin (No3) | 2.1786e-05 prot_P10632 [extracellular] + pmet_6HSMVhep [endoplasmic reticulum] => H2O [endoplasmic reticulum] + NADP+ [endoplasmic reticulum] + 6'-beta-hydroxy simvastatin lactone [endoplasmic reticulum] | several | - | CYP2C8 | -
oxidation of simvastatin to 6-beta-hydroxy simvastatin (No4) | 2.1786e-05 prot_P08684 [extracellular] + pmet_6HSMVhep [endoplasmic reticulum] => H2O [endoplasmic reticulum] + NADP+ [endoplasmic reticulum] + 6'-beta-hydroxy simvastatin lactone [endoplasmic reticulum] | several | - | CYP3A4 | -
oxidation of simvastatin to 6-exomethylene lactone form (arm) | H+ + NADPH + O2 + simvastatin lactone form => pmet_6MSMVhep | endoplasmic reticulum | - | CYP2D6 or CYP3A5 or CYP2C8 or CYP3A4 | -
oxidation of simvastatin to 6-exomethylene lactone form (No1) | 2.1786e-05 prot_P10635 [extracellular] + pmet_6MSMVhep [endoplasmic reticulum] => 2 H2O [endoplasmic reticulum] + NADP+ [endoplasmic reticulum] + 6'-exomethylene-simvastatin-lactone form [endoplasmic reticulum] | several | - | CYP2D6 | -
oxidation of 6-exomethylene simvastatin to 6-beta-hydroxy carboxy simvastatin lactone form (arm) | NADPH + 2 O2 + 6'-exomethylene-simvastatin-lactone form => pmet_6CSMVhep | endoplasmic reticulum | - | CYP2D6 or CYP3A5 or CYP2C8 or CYP3A4 | -
oxidation of 6-exomethylene simvastatin to 6-beta-hydroxy carboxy simvastatin lactone form (No1) | 2.1786e-05 prot_P10635 [extracellular] + pmet_6CSMVhep [endoplasmic reticulum] => H2O2 [endoplasmic reticulum] + NADP+ [endoplasmic reticulum] + 6'-beta-carboxy-simvastatin-lactone form [endoplasmic reticulum] | several | - | CYP2D6 | -
6CSMVitr (reversible) | 6'-beta-carboxy-simvastatin-lactone form [endoplasmic reticulum] => 6'-beta-carboxy-simvastatin-lactone form [cytosol] | several | - | - | -
6CSMVitr | 6'-beta-carboxy-simvastatin-lactone form [cytosol] => 6'-beta-carboxy-simvastatin-lactone form [endoplasmic reticulum] | several | - | - | -
conversion of 6-beta-carboxy simvastatin lactone to acid form (No1) | H2O [cytosol] + 6'-beta-carboxy-simvastatin-lactone form [cytosol] + 2.2011e-08 prot_Q15166 [extracellular] => H+ [cytosol] + 6'-beta-carboxy-simvastatin-acid form [cytosol] | several | - | PON3 | -
oxidation of 6-exomethylene simvastatin to 6-beta-hydroxy carboxy simvastatin lactone form (No2) | 2.1786e-05 prot_P20815 [extracellular] + pmet_6CSMVhep [endoplasmic reticulum] => H2O2 [endoplasmic reticulum] + NADP+ [endoplasmic reticulum] + 6'-beta-carboxy-simvastatin-lactone form [endoplasmic reticulum] | several | - | CYP3A5 | -
oxidation of 6-exomethylene simvastatin to 6-beta-hydroxy carboxy simvastatin lactone form (No3) | 2.1786e-05 prot_P10632 [extracellular] + pmet_6CSMVhep [endoplasmic reticulum] => H2O2 [endoplasmic reticulum] + NADP+ [endoplasmic reticulum] + 6'-beta-carboxy-simvastatin-lactone form [endoplasmic reticulum] | several | - | CYP2C8 | -
oxidation of 6-exomethylene simvastatin to 6-beta-hydroxy carboxy simvastatin lactone form (No4) | 2.1786e-05 prot_P08684 [extracellular] + pmet_6CSMVhep [endoplasmic reticulum] => H2O2 [endoplasmic reticulum] + NADP+ [endoplasmic reticulum] + 6'-beta-carboxy-simvastatin-lactone form [endoplasmic reticulum] | several | - | CYP3A4 | -
oxidation of simvastatin to 6-exomethylene lactone form (No2) | 2.1786e-05 prot_P20815 [extracellular] + pmet_6MSMVhep [endoplasmic reticulum] => 2 H2O [endoplasmic reticulum] + NADP+ [endoplasmic reticulum] + 6'-exomethylene-simvastatin-lactone form [endoplasmic reticulum] | several | - | CYP3A5 | -
oxidation of simvastatin to 6-exomethylene lactone form (No3) | 2.1786e-05 prot_P10632 [extracellular] + pmet_6MSMVhep [endoplasmic reticulum] => 2 H2O [endoplasmic reticulum] + NADP+ [endoplasmic reticulum] + 6'-exomethylene-simvastatin-lactone form [endoplasmic reticulum] | several | - | CYP2C8 | -
oxidation of simvastatin to 6-exomethylene lactone form (No4) | 2.1786e-05 prot_P08684 [extracellular] + pmet_6MSMVhep [endoplasmic reticulum] => 2 H2O [endoplasmic reticulum] + NADP+ [endoplasmic reticulum] + 6'-exomethylene-simvastatin-lactone form [endoplasmic reticulum] | several | - | CYP3A4 | -
glucuronidation of the open acid form of simvastatin (No2) | 1.9399e-07 prot_P35503 [extracellular] + pmet_SMVGLUChep [endoplasmic reticulum] => UDP [endoplasmic reticulum] + simvastatin-acyl-glucuronide [endoplasmic reticulum] | several | - | UGT1A3 | -
RSVitr | rosuvastatin [cytosol] => rosuvastatin [endoplasmic reticulum] | several | - | - | -
glucuronidation of rosuvastatin in hepatocytes | 2 UDP-glucuronate + rosuvastatin => 2 UDP + rosuvastatin-glucuronide | endoplasmic reticulum | - | - | -
spontaneous conversion to rosuvastatin-5S-lactone in hepatocytes | rosuvastatin-glucuronide => 2 glucuronate + rosuvastatin-5S-lactone | endoplasmic reticulum | - | - | -
RSVLACitr (reversible) | rosuvastatin-5S-lactone [endoplasmic reticulum] => rosuvastatin-5S-lactone [cytosol] | several | - | - | -
efflux of rosuvastatin-5S-lactone into bile | ATP [cytosol] + H2O [cytosol] + rosuvastatin-5S-lactone [cytosol] => ADP [cytosol] + H+ [cytosol] + Pi [cytosol] + rosuvastatin-5S-lactone [extracellular] | several | - | ABCG2 | -
RSVLACitr | rosuvastatin-5S-lactone [cytosol] => rosuvastatin-5S-lactone [endoplasmic reticulum] | several | - | - | -
conversion of lactone to open acid form of rosuvastatin (No1) | 2 H2O [cytosol] + rosuvastatin-5S-lactone [cytosol] + 2.2011e-08 prot_Q15166 [extracellular] => 2 H+ [cytosol] + rosuvastatin [cytosol] | several | - | PON3 | -
RSVitr (reversible) | rosuvastatin [endoplasmic reticulum] => rosuvastatin [cytosol] | several | - | - | -
demethylation of rosuvastatin in hepatocytes (arm) | H+ + NADPH + O2 + 2 SAH + rosuvastatin => pmet_NDERSVhc | endoplasmic reticulum | - | CYP2C9 or CYP2C19 | -
demethylation of rosuvastatin in hepatocytes (No1) | 1.177e-05 prot_P11712 [extracellular] + pmet_NDERSVhc [endoplasmic reticulum] => H2O2 [endoplasmic reticulum] + NADP+ [endoplasmic reticulum] + 2 SAM [endoplasmic reticulum] + N-desmethyl-rosuvastatin [endoplasmic reticulum] | several | - | CYP2C9 | -
demethylation of rosuvastatin in hepatocytes (No2) | 1.177e-05 prot_P33261 [extracellular] + pmet_NDERSVhc [endoplasmic reticulum] => H2O2 [endoplasmic reticulum] + NADP+ [endoplasmic reticulum] + 2 SAM [endoplasmic reticulum] + N-desmethyl-rosuvastatin [endoplasmic reticulum] | several | - | CYP2C19 | -
PVSitr | pravastatin [cytosol] => pravastatin [endoplasmic reticulum] | several | - | - | -
PVSitr (reversible) | pravastatin [endoplasmic reticulum] => pravastatin [cytosol] | several | - | - | -
conversion of pravastatin to 3-alpha-5-beta-dihydroxy pravastatin in entercoytes (No1) | H+ [endoplasmic reticulum] + 2 NADPH [endoplasmic reticulum] + 2 O2 [endoplasmic reticulum] + pravastatin [endoplasmic reticulum] + 4.3573e-05 prot_P08684 [extracellular] => 2 H2O [endoplasmic reticulum] + 2 NADP+ [endoplasmic reticulum] + 3'-alpha,5'beta-dihydroxy-pravastatin / 3'-alpha5'beta6'beta-trihydroxy pravastatin [endoplasmic reticulum] | several | - | CYP3A4 | -
oxidation of pravastatin to desacyl pravastatin in hepatocytes (No1) | 6 H+ [endoplasmic reticulum] + NADPH [endoplasmic reticulum] + 5 SAH [endoplasmic reticulum] + pravastatin [endoplasmic reticulum] + 2.1786e-05 prot_P08684 [extracellular] => 2 H2O [endoplasmic reticulum] + NADP+ [endoplasmic reticulum] + 5 SAM [endoplasmic reticulum] + desacyl dehydro-pravastatin [endoplasmic reticulum] | several | - | CYP3A4 | -
PTVSTitr | pitavastatin [cytosol] => pitavastatin [endoplasmic reticulum] | several | - | - | -
PTVSTitr (reversible) | pitavastatin [endoplasmic reticulum] => pitavastatin [cytosol] | several | - | - | -
glucuronidation of pitavastatin in hepatocytes (arm) | 2 UDP-glucuronate + pitavastatin => pmet_PTVSTGLUChc | endoplasmic reticulum | - | UGT1A6 or UGT2B7 or UGT1A1 or UGT1A3 or UGT1A4 | -
glucuronidation of pitavastatin in hepatocytes (No1) | 1.9399e-07 prot_P19224 [extracellular] + pmet_PTVSTGLUChc [endoplasmic reticulum] => 2 UDP [endoplasmic reticulum] + pitavastatin-glucuronide [endoplasmic reticulum] | several | - | UGT1A6 | -
glucuronidation of pitavastatin in hepatocytes (No2) | 1.9399e-07 prot_P16662 [extracellular] + pmet_PTVSTGLUChc [endoplasmic reticulum] => 2 UDP [endoplasmic reticulum] + pitavastatin-glucuronide [endoplasmic reticulum] | several | - | UGT2B7 | -
glucuronidation of pitavastatin in hepatocytes (No3) | 1.9399e-07 prot_P22309 [extracellular] + pmet_PTVSTGLUChc [endoplasmic reticulum] => 2 UDP [endoplasmic reticulum] + pitavastatin-glucuronide [endoplasmic reticulum] | several | - | UGT1A1 | -
glucuronidation of pitavastatin in hepatocytes (No4) | 1.9399e-07 prot_P35503 [extracellular] + pmet_PTVSTGLUChc [endoplasmic reticulum] => 2 UDP [endoplasmic reticulum] + pitavastatin-glucuronide [endoplasmic reticulum] | several | - | UGT1A3 | -
glucuronidation of pitavastatin in hepatocytes (No5) | 1.9399e-07 prot_P22310 [extracellular] + pmet_PTVSTGLUChc [endoplasmic reticulum] => 2 UDP [endoplasmic reticulum] + pitavastatin-glucuronide [endoplasmic reticulum] | several | - | UGT1A4 | -
oxidation of pitavastatin to pitavastatin-M13 in hepatocytes (arm) | H+ + NADPH + 2 O2 + pitavastatin => pmet_PTVSTM13hr | endoplasmic reticulum | - | CYP2C9 or CYP2C8 | -
oxidation of pitavastatin to pitavastatin-M13 in hepatocytes (No1) | 1.177e-05 prot_P11712 [extracellular] + pmet_PTVSTM13hr [endoplasmic reticulum] => H2O2 [endoplasmic reticulum] + NADP+ [endoplasmic reticulum] + pitavastatin-M13 [endoplasmic reticulum] | several | - | CYP2C9 | -
oxidation of pitavastatin to pitavastatin-M13 in hepatocytes (No2) | 2.1786e-05 prot_P10632 [extracellular] + pmet_PTVSTM13hr [endoplasmic reticulum] => H2O2 [endoplasmic reticulum] + NADP+ [endoplasmic reticulum] + pitavastatin-M13 [endoplasmic reticulum] | several | - | CYP2C8 | -
oxidation of fluvastatin to 5-hydroxy-fluvastatin in hepatocytes (arm) | H+ + NADPH + O2 + fluvastatin => pmet_5OHFVShc | endoplasmic reticulum | - | CYP2D6 or CYP2C9 or CYP2C8 or CYP3A4 | -
oxidation of fluvastatin to 5-hydroxy-fluvastatin in hepatocytes (No1) | 2.1786e-05 prot_P10635 [extracellular] + pmet_5OHFVShc [endoplasmic reticulum] => H2O [endoplasmic reticulum] + NADP+ [endoplasmic reticulum] + 5-hydroxy-fluvastatin [endoplasmic reticulum] | several | - | CYP2D6 | -
oxidation of fluvastatin to 5-hydroxy-fluvastatin in hepatocytes (No2) | 1.177e-05 prot_P11712 [extracellular] + pmet_5OHFVShc [endoplasmic reticulum] => H2O [endoplasmic reticulum] + NADP+ [endoplasmic reticulum] + 5-hydroxy-fluvastatin [endoplasmic reticulum] | several | - | CYP2C9 | -
oxidation of fluvastatin to 5-hydroxy-fluvastatin in hepatocytes (No3) | 2.1786e-05 prot_P10632 [extracellular] + pmet_5OHFVShc [endoplasmic reticulum] => H2O [endoplasmic reticulum] + NADP+ [endoplasmic reticulum] + 5-hydroxy-fluvastatin [endoplasmic reticulum] | several | - | CYP2C8 | -
oxidation of fluvastatin to 5-hydroxy-fluvastatin in hepatocytes (No4) | 2.1786e-05 prot_P08684 [extracellular] + pmet_5OHFVShc [endoplasmic reticulum] => H2O [endoplasmic reticulum] + NADP+ [endoplasmic reticulum] + 5-hydroxy-fluvastatin [endoplasmic reticulum] | several | - | CYP3A4 | -
oxidation of fluvastatin to 6-hydroxy-fluvastatin in hepatocytes (No1) | H+ [endoplasmic reticulum] + NADPH [endoplasmic reticulum] + O2 [endoplasmic reticulum] + fluvastatin [endoplasmic reticulum] + 1.177e-05 prot_P11712 [extracellular] => H2O [endoplasmic reticulum] + NADP+ [endoplasmic reticulum] + 6-hydroxy-fluvastatin [endoplasmic reticulum] | several | - | CYP2C9 | -